Drug metabolism - cytochrome P450 in Lactobacillus equicursoris DSM 19284 = JCM 14600 = CIP 110162
Subsystem of Lactobacillus equicursoris DSM 19284 = JCM 14600 = CIP 110162 (Tjmoutinho/Lactobacillus), a genome-scale metabolic model of Lactobacillus equicursoris DSM 19284 = JCM 14600 = CIP 110162. It holds 3 reactions and 3 genes.
The model file names no subsystems; reactions are grouped by the subsystem or pathway that their identifiers have in BiGG, VMH, KEGG or MetaCyc, so a group may be only a fragment of its pathway.

1. 4-hydroxy-5-phenyltetrahydro-1,3-oxazin-2-one:NAD+ oxidoreductase, EC 1.1.1.1
   NAD + 4-Hydroxy-5-phenyltetrahydro-1,3-oxazin-2-one <-> NADH + H+ + 5-Phenyl-1,3-oxazinane-2,4-dione  (cytosol)
   Genes: 1293597_._4_._peg_._1556 or 1293597_._4_._peg_._1883 or 1293597_._4_._peg_._597

2. alcophosphamide:NAD+ oxidoreductase, EC 1.1.1.1
   NADH + H+ + Aldophosphamide <-> NAD + Alcophosphamide  (cytosol)
   Genes: 1293597_._4_._peg_._1556 or 1293597_._4_._peg_._1883 or 1293597_._4_._peg_._597

3. 2-phenyl-1,3-propanediol monocarbamate:NAD+ oxidoreductase, EC 1.1.1.1
   NAD + 2-Phenyl-1,3-propanediol monocarbamate <-> NADH + H+ + 3-Carbamoyl-2-phenylpropionaldehyde  (cytosol)
   Genes: 1293597_._4_._peg_._1556 or 1293597_._4_._peg_._1883 or 1293597_._4_._peg_._597